Aromatic Compound degradation in an organism or community that the file does not name
Subsystem of P1_B7 (Mvgnu/glyclact), a genome-scale metabolic model of an organism or community that the file does not name. It holds 7 reactions.
The model file names no subsystems; reactions are grouped by the subsystem or pathway that their identifiers have in BiGG, VMH, KEGG or MetaCyc, so a group may be only a fragment of its pathway.

- Benzyl alcohol + NAD+ <-> Benzaldehyde + H+ + NADH in the cytosol. Benzyl alcohol dehydrogenase (EC 1.1.1.1, 1.1.1.21, 1.1.1.90), no gene assigned.
- Fumarate + Toluene <-> Benzylsuccinate in the cytosol. Benzylsuccinate synthase (EC 4.1.99.11), no gene assigned.
- Benzylsuccinate + Succinyl-CoA <-> Benzylsuccinyl-CoA + Succinate in the cytosol. Benzylsuccinate CoA-transferase (EC 2.8.3.15), no gene assigned.
- Benzylsuccinyl-CoA + FAD <-> FADH2 + E-Phenylitaconyl-CoA in the cytosol. Benzylsuccinyl-CoA dehydrogenase, no gene assigned.
- H2O + E-Phenylitaconyl-CoA <-> (Hydroxymethylphenyl)succinyl-CoA in the cytosol. Phenylitaconyl-CoA hydratase (EC 4.2.1.-), no gene assigned.
- (Hydroxymethylphenyl)succinyl-CoA + NAD+ <-> H+ + NADH + O-Succinylbenzoyl-CoA in the cytosol. 2-[hydroxy(phenyl)methyl]-succinyl-CoA dehydrogenase, no gene assigned.
- 4-Hydroxy-benzyl alcohol [periplasm] + Menaquinone 8 [cytosol] -> 4-Hydroxybenzaldehyde [periplasm] + Menaquinol 8 [cytosol]. P-cresol methylhydroxylase / 4-hydroxybenzyl alcohol dehydrogenase(membrane bound, enzyme), no gene assigned.